Lactobacillus composti DSM 18527 = JCM 14202 (Tjmoutinho/Lactobacillus): Vitamin B6 metabolism
Organism: Agrilactobacillus composti DSM 18527 = JCM 14202
7 reactions and 6 genes.
The model file names no subsystems; reactions are grouped by the subsystem or pathway that their identifiers have in BiGG, VMH, KEGG or MetaCyc, so a group may be only a fragment of its pathway.

1. D-erythrose 4-phosphate:NAD+ oxidoreductase (rxn01331_c), EC 1.2.1.72
   H2O + NAD + D-Erythrose4-phosphate => NADH + 2 H+ + 4-Phosphoerythronate  (cytosol)
   Genes: 1423734_._3_._peg_._1328 or 1423734_._3_._peg_._2022

2. ATP:pyridoxal 5'-phosphotransferase (rxn00124_c), EC 2.7.1.35
   ATP + Pyridoxal <=> ADP + Pyridoxal phosphate + H+  (cytosol)
   Genes: 1423734_._3_._peg_._1918 or 1423734_._3_._peg_._421

3. O-Phospho-4-hydroxy-L-threonine phospho-lyase (adding water) (rxn03446_c), EC 4.2.3.1
   H2O + 4-(Phosphonooxy)-threonine => Phosphate + 4-Hydroxy-L-threonine  (cytosol)
   Genes: 1423734_._3_._peg_._2870

4. ATP:pyridoxine 5'-phosphotransferase (rxn01396_c), EC 2.7.1.-, 2.7.1.35
   ATP + Pyridoxol <=> ADP + H+ + Pyridoxine phosphate  (cytosol)
   Genes: 1423734_._3_._peg_._1918 or 1423734_._3_._peg_._421

5. ATP:pyridoxal 5'-phosphotransferase (rxn01807_c), EC 2.7.1.35
   ATP + PM <=> ADP + H+ + Pyridoxamine phosphate  (cytosol)
   Genes: 1423734_._3_._peg_._1918 or 1423734_._3_._peg_._421

6. O-Phospho-4-hydroxy-L-threonine:2-oxoglutarate aminotransferase (rxn03445_c), EC 2.6.1.52
   2-Oxoglutarate + 4-(Phosphonooxy)-threonine <=> L-Glutamate + 2-Oxo-3-hydroxy-4-phosphobutanoate  (cytosol)
   Genes: 1423734_._3_._peg_._258

7. Pyridoxal 5-phosphate synthase (rxn05144_c)
   L-Glutamine + Glyceraldehyde3-phosphate + D-Ribulose5-phosphate => 3 H2O + Phosphate + Pyridoxal phosphate + L-Glutamate + H+  (cytosol)